Exchange/demand reaction in Salmonella enterica subsp houtenae serovar 16 z4 z32 str RKS3027
Subsystem of AGORA2 Salmonella enterica subsp houtenae serovar 16 z4 z32 str RKS3027, a genome-scale metabolic model of Salmonella enterica subsp houtenae serovar 16 z4 z32 str RKS3027, version 2.01. It holds 205 reactions and 102 genes.

1. Demand for ATP, Cytosolic
   ATP + H2O => ADP + H+ + phosphate  (cytosol)

2. DNA replication
   => DNA replication  (cytosol)
   Genes: D088_RS1000000973450 and unknown genes and D088_RS1000000985285 and D088_RS1000000988345 and D088_RS1000000979685 and D088_RS1000000982595 and D088_RS1000000990080 and unknown gene and D088_RS1000000985570 and unknown gene and D088_RS1000000974495 and D088_RS1000000988355 and D088_RS1000000989530 and D088_RS1000000982640 and unknown gene and D088_RS1000000976810 and D088_RS1000000988360 and D088_RS1000000988965 and unknown gene and D088_RS1000000985730 and D088_RS1000000974390

3. Protein biosynthesis
   => Protein biosynthesis  (cytosol)
   Genes: D088_RS01000000971725 and D088_RS1000000976885 and D088_RS1000000977755 and unknown gene and D088_RS01000000970290 and D088_RS1000000986575 and D088_RS1000000986600 and D088_RS1000000977760 and D088_RS1000000989720 and D088_RS1000000986580 and D088_RS1000000987965 and D088_RS1000000974485 and D088_RS1000000986590 and D088_RS1000000984920 and D088_RS01000000971710 and D088_RS1000000984025 and unknown gene and D088_RS1000000987960 and D088_RS1000000976420 and D088_RS1000000977775 and D088_RS1000000988365 and D088_RS1000000972570 and D088_RS1000000986665 and D088_RS1000000986655 and unknown gene and D088_RS1000000990740 and D088_RS1000000983555 and D088_RS1000000989725 and D088_RS1000000986585 and D088_RS1000000989715 and D088_RS1000000986490 and D088_RS1000000986730 and D088_RS01000000972140 and D088_RS1000000990735 and D088_RS1000000986635 and D088_RS1000000986300 and (D088_RS1000000989535 or D088_RS1000000973830) and D088_RS1000000986610 and D088_RS1000000986595 and D088_RS1000000986680 and D088_RS1000000986645 and D088_RS1000000977770 and D088_RS1000000987650 and D088_RS1000000986630 and D088_RS1000000973305 and D088_RS1000000981485 and D088_RS1000000976030 and D088_RS1000000985575 and D088_RS1000000983540 and unknown gene and D088_RS1000000986700 and D088_RS1000000986620 and D088_RS1000000986615 and D088_RS1000000977830 and D088_RS1000000986640 and D088_RS1000000980515 and D088_RS1000000985785 and D088_RS1000000983110 and D088_RS1000000986570 and D088_RS1000000986860 and D088_RS1000000987645 and D088_RS1000000974230 and D088_RS1000000986605 and D088_RS1000000990730 and D088_RS1000000986305 and D088_RS1000000986625 and D088_RS1000000976265 and D088_RS1000000973425 and D088_RS1000000986685 and D088_RS1000000980555 and (D088_RS1000000991300 or D088_RS1000000987480) and D088_RS1000000986865 and D088_RS1000000986650 and D088_RS1000000986690 and D088_RS1000000977765 and D088_RS1000000986660 and (D088_RS1000000986675 or D088_RS01000000970400)

4. RNA transcription
   => RNA transcription  (cytosol)
   Genes: unknown gene and D088_RS1000000986695 and D088_RS1000000985565 and unknown gene and D088_RS1000000989730 and D088_RS1000000989735 and D088_RS1000000983550 and D088_RS1000000985620 and D088_RS1000000982120 and D088_RS01000000971850 and unknown gene and D088_RS1000000983255 and D088_RS1000000985765

Boundary reactions, cytosol, leaves the system: 4-Hydroxy-benzyl alcohol; 5-deoxyribose; 5-Methylthio-D-ribose; S-Adenosyl-4-methylthio-2-oxobutanoate; glycolaldehyde; Hydroquinone; Sodium; Biotin; 5-Deoxyadenosine; [ThiS protein].

Boundary reactions, cytosol, both ways: 4,5-dihydroxy-2,3-pentanedione; Produced biomass; 5,6-Dimethylbenzimidazole; Sulfur; Thiocarboxy-[ThiS protein].

Boundary reactions, extracellular space, both ways: (S)-propane-1,2-diol; 1,5-Diaminopentane; 2-Dehydro-3-deoxy-D-gluconate; 2-Demethylmenaquinone 8; (3,4-dihydroxyphenyl)acetate; L-dopa; 3-Hydroxyphenylacetate; 4-Aminobutanoate; 4-Aminobenzoate; 5-Aminosalicylic Acid (Mesalamine); 5-Fluorouracil; 7-Aminoclonazepam; Acetate; N-Acetyl-5-Aminosalicylic Acid; Acetaldehyde; N-acetyl-D-glucosamine; N-Acetylisoniazid; N-acetylneuraminate; Adenine; Adenosylcobalamin; 2-Oxoglutarate; D-alanine; L-alanine; L-alanyl-L-aspartate; L-alanyl-L-glutamine; L-alanyl-L-glutamate; L-alanylglycine; L-alanyl-L-histidine; L-alanyl-L-leucine; L-alanyl-L-threonine; 7-Amino Nitrozepam; L-arabinose; Arbutin; L-arginine; L-aspartate; (R)-3-hydroxybutyrate; benzoate; Benzamide; calcium(2+); Cob(I)alamin; Cob(II)alamin; Cadmium; cellobiose; L-cysteinylglycine; Chloramphenicol; Citrate; Chloride; Carbon dioxide; Co2+; L-Carnitine; cytosine; crotonobetaine; Cu2+; L-cysteine; Clonazepam; Gemcitabine; 2,2-Difluorodeoxyuridine; 5,6-Dihydro-5-fluorouracil; Dimethyl sulfide; Dimethyl sulfoxide; Dopamine; 2-deoxy-D-ribose; Ethanolamine; Ethanol; 5-Fluorocytosine; Fe2+; Fe3+; Ferrichrome; Folate; Formate; D-Fructose; L-Fucose 1-phosphate; L-fucose; Fumarate; D-Glucose 6-phosphate; D-Galactose; galactitol; D-Galacturonate; D-Glucosamine; gamma-butyrobetaine; glycolaldehyde; D-glucose; D-gluconate; D-glucuronate; L-glutamine; L-glutamate; Glycine; Glycyl-L-asparagine; Glycyl-L-aspartate; glycine betaine; Glycerol; Glycerol 3-phosphate; Gly-Cys; Glycyl-L-glutamine; Glycyl-L-glutamate; Glycylleucine; Glycyl-L-methionine; Glycylphenylalanine; Glycylproline; Glycyl-L-tyrosine; proton; Water; Hydrogen sulfide; Hexadecanoate (n-C16:0); Hg2+; L-histidine; Hypoxanthine; L-isoleucine; Isoniazid; potassium; D-lactate; L-lactate; L-leucine; L-lysine; L-malate; Maltose; Maltohexaose; maltotriose; D-Mannose; D-Mannose 6-phosphate; mannotriose (beta-1,4); Melibiose; methanol; D-Methionine; L-methionine; L-methionyl-L-alanine; L-methionine-R-sulfoxide; L-Methionine Sulfoxide; magnesium; Mn2+; D-Mannitol; Menaquinone 8; Sodium; Nitrosochloramphenicol; Ammonium; nickel; NMN; Nitrite; Nitrate; Nitrazepam, Benzalin, Neozepam; O2; Oxaloacetate; octadecanoate (n-C18:0); Ornithine; oxalate(2-); Lead; p-Cresol; L-phenylalanine; Protoheme; hydrogenphosphate.

Boundary reactions, extracellular space, both ways: Pimelate; (R)-Pantothenate; Propionate; Diphosphate; Phenylpropanoate; L-proline; Putrescine; Pyruvate; D-ribose; Riboflavin; L-Rhamnose; Salicin; D-glucitol; selenate; selenite; D-serine; L-serine; Siroheme; sulfate; Spermidine; Succinate; Sucrose; Thiamin; L-threonine; trimethylamine; Trimethylamine N-oxide; Trehalose; L-tryptophan; thiosulfate(2-); tetradecanoate (n-C14:0); L-tyrosine; uracil; L-valine; Xanthine; aldehydo-D-xylose; Zinc.

Genes: D088_RS1000000973450, D088_RS1000000985285, D088_RS1000000988345, D088_RS1000000979685, D088_RS1000000982595, D088_RS1000000990080, D088_RS1000000985570, D088_RS1000000974495, D088_RS1000000988355, D088_RS1000000989530, D088_RS1000000982640, D088_RS1000000976810, D088_RS1000000988360, D088_RS1000000988965, D088_RS1000000985730, D088_RS1000000974390, D088_RS01000000971725, D088_RS1000000976885, D088_RS1000000977755, D088_RS01000000970290, D088_RS1000000986575, D088_RS1000000986600, D088_RS1000000977760, D088_RS1000000989720, D088_RS1000000986580, D088_RS1000000987965, D088_RS1000000974485, D088_RS1000000986590, D088_RS1000000984920, D088_RS01000000971710, D088_RS1000000984025, D088_RS1000000987960, D088_RS1000000976420, D088_RS1000000977775, D088_RS1000000988365, D088_RS1000000972570, D088_RS1000000986665, D088_RS1000000986655, D088_RS1000000990740, D088_RS1000000983555, D088_RS1000000989725, D088_RS1000000986585, D088_RS1000000989715, D088_RS1000000986490, D088_RS1000000986730, D088_RS01000000972140, D088_RS1000000990735, D088_RS1000000986635, D088_RS1000000986300, D088_RS1000000989535, D088_RS1000000973830, D088_RS1000000986610, D088_RS1000000986595, D088_RS1000000986680, D088_RS1000000986645, D088_RS1000000977770, D088_RS1000000987650, D088_RS1000000986630, D088_RS1000000973305, D088_RS1000000981485, D088_RS1000000976030, D088_RS1000000985575, D088_RS1000000983540, D088_RS1000000986700, D088_RS1000000986620, D088_RS1000000986615, D088_RS1000000977830, D088_RS1000000986640, D088_RS1000000980515, D088_RS1000000985785, D088_RS1000000983110, D088_RS1000000986570, D088_RS1000000986860, D088_RS1000000987645, D088_RS1000000974230, D088_RS1000000986605, D088_RS1000000990730, D088_RS1000000986305, D088_RS1000000986625, D088_RS1000000976265, D088_RS1000000973425, D088_RS1000000986685, D088_RS1000000980555, D088_RS1000000991300, D088_RS1000000987480, D088_RS1000000986865, D088_RS1000000986650, D088_RS1000000986690, D088_RS1000000977765, D088_RS1000000986660, D088_RS1000000986675, D088_RS01000000970400, D088_RS1000000986695, D088_RS1000000985565, D088_RS1000000989730, D088_RS1000000989735, D088_RS1000000983550, D088_RS1000000985620, D088_RS1000000982120, D088_RS01000000971850, D088_RS1000000983255, D088_RS1000000985765